Valine, leucine and isoleucine biosynthesis in Chlamydia trachomatis L2b/CV204
Subsystem of Path2Models BMID000000142312, a genome-scale metabolic model of Chlamydia trachomatis L2b/CV204. It holds 7 reactions and 2 genes.
The model assigns no subsystems; reactions are grouped by the KEGG pathway of their KEGG reaction, so a group may be only a fragment of its pathway. Arrows are two-way because the pipeline did not curate directions.

1. L-Valine:pyruvate aminotransferase, EC 2.6.1.66
   3-methyl-2-oxobutanoate + L-alanine zwitterion <=> L-valine zwitterion + pyruvate  (intracellular)
   Genes: L2BCV204_00821
   KEGG R01215

2. L-Valine:NAD+ oxidoreductase(deaminating), EC 1.4.1.23, 1.4.1.9
   H(+) + NADH(2-) + NH4(+) + 3-methyl-2-oxobutanoate <=> L-valine zwitterion + H2O + NAD(+)  (intracellular)
   Genes: L2BCV204_00821
   KEGG R01434

3. L-leucine:NAD+ oxidoreductase (deaminating), EC 1.4.1.9
   H(+) + NADH(2-) + NH4(+) + 4-methyl-2-oxopentanoate <=> L-leucine zwitterion + H2O + NAD(+)  (intracellular)
   Genes: L2BCV204_00821 or MetaCyc_GJU4_822_MONOMER
   KEGG R01088

4. L-Leucine:2-oxoglutarate aminotransferase, EC 2.6.1.42, 2.6.1.6, 2.6.1.67
   4-methyl-2-oxopentanoate + L-glutamate <=> L-leucine zwitterion + 2-oxoglutarate  (intracellular)
   Genes: L2BCV204_00821
   KEGG R01090

5. L-Valine:2-oxoglutarate aminotransferase, EC 2.6.1.42, 2.6.1.6
   3-methyl-2-oxobutanoate + L-glutamate <=> L-valine zwitterion + 2-oxoglutarate  (intracellular)
   Genes: L2BCV204_00821
   KEGG R01214

6. L-Isoleucine:2-oxoglutarate aminotransferase, EC 2.6.1.42, 2.6.1.67
   2-oxoglutarate + L-isoleucine zwitterion <=> (S)-3-methyl-2-oxovalerate + L-glutamate  (intracellular)
   Genes: L2BCV204_00821
   KEGG R02199

7. L-Isoleucine:NAD+ oxidoreductase(deaminating), EC 1.4.1.9
   H2O + L-isoleucine zwitterion + NAD(+) <=> H(+) + NADH(2-) + NH4(+) + (S)-3-methyl-2-oxovalerate  (intracellular)
   Genes: L2BCV204_00821
   KEGG R02196

Genes: L2BCV204_00821, MetaCyc_GJU4_822_MONOMER